Organism: Saccharomyces cerevisiae S288C
Source: YMDB

Proteins:
Probable 1-acyl-sn-glycerol-3-phosphate acyltransferase (SLC1, YDL052C, P33333); Glycerol-3-phosphate O-acyltransferase 1 (GPT1, YBL011W, P32784); Glycerol-3-phosphate O-acyltransferase 2 (GPT2, YKR067W, P36148); Lysophospholipid acyltransferase (ALE1, YOR175C, Q08548); CDP-diacylglycerol--glycerol-3-phosphate 3-phosphatidyltransferase (PGS1, YCL004W, P25578); Phosphatidate cytidylyltransferase (CDS1, YBR029C, P38221); Cardiolipin synthase (CRD1, YDL142C, Q07560); Lipase 5 (TGL5, YOR081C, Q12043); Lipase 4 (TGL4, YKR089C, P36165); Phosphatidylglycerophosphatase GEP4, mitochondrial (GEP4, YHR100C, P38812); Taz1p (N1NWI7); Cld1p (N1P9W4); Mitochondrial distribution and morphology protein 35 (MDM35, YKL053C-A, O60200); Mitochondrial distribution and morphology protein 10 (MDM10, YAL010C, P18409); Maintenance of mitochondrial morphology protein 1 (MMM1, YLL006W, P41800); Mitochondrial distribution and morphology protein 34 (MDM34, YGL219C, P53083); Phosphatidate cytidylyltransferase, mitochondrial (TAM41, YGR046W, P53230); Protein UPS1, mitochondrial (UPS1, YLR193C, Q05776); Lysophosphatidic acid:oleoyl-CoA acyltransferase 1 (LOA1, YPR139C, Q06508); Mitochondrial distribution and morphology protein 12 (MDM12, YOL009C, Q92328)

Metabolites:
Coenzyme A; Glycerol 3-phosphate; Pyrophosphate; LPA(16:0/0:0); Cytidine triphosphate; Palmityl-CoA; Dihydroxyacetone phosphate; Cytidine monophosphate; NADPH; NADP; hexadec-2-enoyl-CoA; palmitoyl-CoA; hydron; water; phosphate; PA(16:0/16:1(9Z)); CL(10:0/10:0/14:0/30:0); 1-MLCL(0:0/10:0/14:0/30:0); 2-MLCL(10:0/14:0/30:0/0:0); CDP-DG(10:0/10:0); CDP-DG(14:0/30:0); PA(10:0/10:0); Glycerone phosphate; PG(10:0/10:0); PGP(10:0/10:0)

Reactions of these enzymes among the pathway's metabolites:
1. PA(10:0/10:0) + Hydrogen Ion + Cytidine triphosphate => Pyrophosphate + CDP-DG(10:0/10:0); enzyme: Phosphatidate cytidylyltransferase (CDS1), Phosphatidate cytidylyltransferase, mitochondrial (TAM41)
2. CDP-DG(10:0/10:0) + Glycerol 3-phosphate => PGP(10:0/10:0) + hydron + Cytidine monophosphate; enzyme: CDP-diacylglycerol--glycerol-3-phosphate 3-phosphatidyltransferase (PGS1)
3. PGP(10:0/10:0) + water => phosphate + PG(10:0/10:0); enzyme: Phosphatidylglycerophosphatase GEP4, mitochondrial (GEP4)
4. PG(10:0/10:0) + CDP-DG(14:0/30:0) => Cytidine monophosphate + Hydrogen Ion + CL(10:0/10:0/14:0/30:0); enzyme: Cardiolipin synthase (CRD1)
5. CL(10:0/10:0/14:0/30:0) => 1-MLCL(0:0/10:0/14:0/30:0); enzyme: Cld1p (N1P9W4)
6. 2-MLCL(10:0/14:0/30:0/0:0) => CL(10:0/10:0/14:0/30:0); enzyme: Taz1p (N1NWI7)

Pathway: Cardiolipin Biosynthesis CL(10:0/10:0/14:0/30:0) (PW003514)